Glutathione metabolism in an organism or community that the file does not name
Subsystem of SRR9220399.asm1 (Gibbons-Lab/2021_microbiome_course_data), a genome-scale metabolic model of an organism or community that the file does not name. It holds 3 reactions and 4 genes.
The model file names no subsystems; reactions are grouped by the subsystem or pathway that their identifiers have in BiGG, VMH, KEGG or MetaCyc, so a group may be only a fragment of its pathway.

- 2 Reduced glutathione + Hydrogen peroxide -> Oxidized glutathione + 2 H2O in the extracellular space. Glutathione peroxidase (EC 1.11.1.9), encoded by k141_245_87. Rhea 16833, 16834; KEGG R00274; MetaNetX MNXR100446.
- 2 Reduced glutathione + Hydrogen peroxide -> Oxidized glutathione + 2 H2O in the cytosol. Glutathione peridoxase (EC 1.11.1.9), encoded by k141_126_12 or k141_245_87 or k141_51_25. Rhea 16833, 16834; KEGG R00274; MetaNetX MNXR100446.
- Reduced glutathione + H2O -> Cys Gly + L-Glutamate in the cytosol. Glutathione hydralase (periplasmic) (EC 3.4.19.13), encoded by k141_256_37. Rhea 28807, 28808; KEGG R00494; MetaNetX MNXR100136.

Genes: k141_245_87, k141_126_12, k141_51_25, k141_256_37